created_PA14 (Linelili/Creation_Pipeline): genome-scale metabolic model of Pseudomonas aeruginosa UCBPP-PA14
File created_PA14.xml in the GitHub repository Linelili/Creation_Pipeline.

The model has 1518 reactions, 1295 metabolites and 1136 genes. Metabolites by compartment: cytosol 1094, extracellular 201.

Subsystems (reactions, genes):
- Transport: 238, 284
- Exchange: 170, 0
- Fatty acid biosynthesis: 147, 21
- Glycerolipid metabolism: 90, 20
- Glycerophospholipid metabolism: 67, 24
- Purine metabolism: 62, 45
- Lipopolysaccharide biosynthesis: 41, 34
- Fatty acid metabolism: 40, 28
- Pyrimidine metabolism: 34, 28
- Arginine and proline metabolism: 29, 28
- Porphyrin and chlorophyll metabolism: 28, 34
- Glycine, serine and threonine metabolism: 21, 60
- Ubiquinone biosynthesis: 21, 17
- Cysteine and methionine metabolism: 21, 18
- Pentose phosphate pathway: 20, 21
- Oxidative phosphorylation: 19, 42
- Glycolysis / Gluconeogenesis: 18, 19
- Pyruvate metabolism: 17, 30
- Valine, leucine and isoleucine degradation: 17, 19
- Reactions with no subsystem: 17, 39
- Butanoate metabolism: 16, 18
- Phenylalanine, tyrosine and tryptophan biosynthesis: 16, 22
- Folate biosynthesis: 16, 15
- Citrate cycle (TCA cycle): 15, 26
- Glyoxylate and dicarboxylate metabolism: 15, 21
- Vitamin B6 metabolism: 14, 10
- Pantothenate and CoA biosynthesis: 14, 13
- Nitrogen metabolism: 13, 20
- Histidine metabolism: 13, 18
- Valine, Leucine and Isoleucine Metabolism: 13, 7
- Lysine biosynthesis: 11, 11
- Alanine, aspartate and glutamate metabolism: 11, 30
- Propanoate metabolism: 10, 17
- Nicotinate and nicotinamide metabolism: 10, 10
- Biosynthesis of siderophore group nonribosomal peptides: 10, 18
- Benzoate degradation: 10, 13
- Fructose and mannose metabolism: 10, 9
- Glycerolipid synthesis: 10, 3
- Amino sugar and nucleotide sugar metabolism: 9, 8
- Riboflavin metabolism: 9, 6
- Valine, leucine and isoleucine biosynthesis: 8, 12
- Tyrosine metabolism: 8, 17
- Glutamate metabolism: 8, 16
- Quorum sensing: 8, 9
- Terpenoid biosynthesis: 8, 5
- Phenazine biosynthesis: 8, 20
- Peptidoglycan biosynthesis: 8, 6
- Glutathione metabolism: 7, 8
- Urea cycle and metabolism of amino groups: 7, 11
- Aminoacyl-tRNA biosynthesis: 7, 9
- Methionine metabolism: 7, 7
- Sulfur metabolism: 6, 8
- Starch and sucrose metabolism: 6, 7
- Thiamine metabolism: 6, 6
- Lysine degradation: 5, 1
- Biotin metabolism: 5, 5
- Carbon Metabolism: 4, 5
- Biosynthesis of steroids: 4, 4
- One carbon pool by folate: 3, 2
- Streptomycin biosynthesis: 3, 3
- beta-Alanine metabolism: 3, 2
- Galactose metabolism: 3, 5
- Alginate synthesis: 3, 8
- Rhamnolipid synthesis: 3, 3
- Tryptophan metabolism: 3, 3
- Pentose and glucuronate interconversions: 2, 6
- Phosphonate and phosphinate metabolism: 2, 2
- Ascorbate and aldarate metabolism: 1, 4
- Benzoate degradation via CoA ligation: 1, 3
- Methane metabolism: 1, 1
- Selenoamino acid metabolism: 1, 1
- Carbohydrate Metabolism: 1, 1
- Terpenoid backbone biosynthesis: 1, 1
- Penicillin and cephalosporin biosynthesis: 1, 1
- Aminobenzoate degradation: 1, 1
- Metabolism of terpenoids and polyketides: 1, 1
- Biomass: 1, 0
- Cyanoamino acid metabolism: 1, 3

Biomass reaction P. aeruginosa PA14 biomass: 0.0001 Ubiquinol-9 + 0.0013602 pe170cyc + 0.0030243 pe190cyc + 0.00079222 pg170cyc + 0.0015844 pg190cyc + 0.00053681 clpn170cyc + 0.00097843 clpn190cyc + 59.81 H2O + 59.81 ATP + 0.10146 AMP + 0.22687 L-Glutamate + 0.0001 Heme + 0.31256 Glycine + 0.43461 L-Alanine + 0.10776 L-Lysine + 0.19864 L-Aspartate + 0.19949 CMP + 0.28443 L-Arginine + 0.16033 L-Glutamine + 0.20723 L-Serine + 0.076901 L-Methionine + 0.055748 L-Tryptophan + 0.13212 L-Phenylalanine + 0.094418 L-Tyrosine + 0.037574 L-Cysteine + 0.10137 UMP + 0.46321 L-Leucine + 0.56945 Putrescine + 0.081188 L-Histidine + 0.0001 5-10-Methylenetetrahydrofolate + 0.19942 GMP + 0.18965 L-Proline + 0.098829 L-Asparagine + 2.5e-05 Glycogen + 0.25557 L-Valine + 0.15734 L-Threonine + 0.031422 dCMP + 0.015972 dAMP + 0.031422 dGMP + 0.015972 dTMP + 0.15583 L-Isoleucine + 0.0078591 cardiolipin tetrahexadecanoyl + 0.0041649 cardiolipin tetrahexadec-9-enoyl + 0.00037815 cardiolipin tetraoctadecanoyl + 0.011889 cardiolipin tetraoctadec-11-enoyl + 0.047824 phosphatidylethanolamine dihexadecanoyl + 0.020287 phosphatidylethanolamine dihexadec-9enoyl + 0.0020692 phosphatidylethanolamine dioctadecanoyl + 0.068198 phosphatidylethanolamine dioctadec-11-enoyl + 0.012557 Phosphatidylglycerol dihexadecanoyl + 0.0037982 Phosphatidylglycerol dihexadec-9-enoyl + 0.00042166 Phosphatidylglycerol dioctadecanoyl + 0.011557 Phosphatidylglycerol dioctadec-11-enoyl + 0.053367 Peptidoglycan polymer (n subunits) + 0.025523 Pseudomonas aeruginosa Lipid A => 59.81 ADP + 59.81 Phosphate + 0.69653 PPi + 59.81 H+